One subsystem of C_acetobutylicum (DriesClose/Validation-PaRMMoSaHN), a genome-scale metabolic model of an organism or community that the file does not name: 3 reactions and 7 genes.

- MTTL + O-Acetyl-L-homoserine -> H+ + L-Methionine + Acetate in the cytosol. O-acetyl-L-homoserine:methanethiol 3-amino-3-carboxypropyltransferase (EC 2.5.1.49), encoded by BCPNCO_00570 or BCPNCO_02180 or BCPNCO_02185 or BCPNCO_04915 or BCPNCO_14250.
- O-Acetyl-L-homoserine + H2S -> Acetate + Homocysteine in the cytosol. O-acetyl-L-homoserine:hydrogen sulfide S-(3-amino-3-carboxypropyl)transferase (EC 2.5.1.49), encoded by BCPNCO_00570 or BCPNCO_02180 or BCPNCO_02185 or BCPNCO_04915 or BCPNCO_14250.
- O-Acetyl-L-serine + H2S2O3 + trdrd -> H+ + Acetate + L-Cysteine + Sulfite + trdox in the cytosol. O3-acetyl-L-serine:thiosulfate 2-amino-2-carboxyethyltransferase (reducing, L-cysteine-forming) (EC 2.5.1.49), encoded by BCPNCO_00570 or BCPNCO_02180 or BCPNCO_02185 or BCPNCO_04915 or BCPNCO_04920 or BCPNCO_11455 or BCPNCO_14250.

Genes: BCPNCO_00570, BCPNCO_02180, BCPNCO_02185, BCPNCO_04915, BCPNCO_14250, BCPNCO_04920, BCPNCO_11455

Subsystem: S-methyl-5-thio-alpha-D-ribose 1-phosphate degradation III